One subsystem of Model Exported from COBRA Toolbox (emilpaulitz/PCM), a genome-scale metabolic model of an organism or community that the file does not name: 29 reactions and 62 genes.

1. L-proline:NADP+ 5-oxidoreductase, EC 1.5.1.2
   NADP+ + L-Proline ⇌ NADPH + 2 H+, proton + (S)-1-pyrroline-5-carboxylate  (chloroplast)

2. 2-(Nomega-L-arginino)succinate arginine-lyase (fumarate-forming), EC 4.3.2.1
   N-(L-Arginino)succinate ⇌ L-Arginine + 2 H+, proton + Fumarate  (chloroplast)
   Genes: LOC11423209

3. L-arginine,NADPH:oxygen oxidoreductase (N-(omega)-hydroxyarginine-forming), EC 1.14.13.39
   NADPH + O2, oxygen + L-Arginine + H+, proton → H2O, water + NADP+ + N(omega)-Hydroxyarginine  (chloroplast)
   Genes: LOC11423839

4. L-glutamine amidohydrolase, EC 1.4.7.1, 2.6.1.85, 6.3.4.2, 6.3.5.5
   H2O, water + Glutamine → Ammonia + Glutamate  (chloroplast)
   Genes: LOC11415038 or LOC11418051 or LOC25482265 or lcl_NC_053042.1_prot_XP_013466268.1_1116 or lcl_NC_053042.1_prot_XP_024631241.1_1117 or lcl_NC_053048.1_prot_XP_003625007.2_3339

5. L-alanine:2-oxoglutarate aminotransferase, EC 2.6.1.2
   alpha-Ketoglutarate, 2-Oxoglutarate + L-Alanine ⇌ Pyruvate + Glutamate  (chloroplast)
   Genes: lcl_NC_053046.1_prot_XP_003613139.1_1822 or lcl_NC_053049.1_prot_XP_003627448.1_911

6. L-arginine:pyruvate aminotransferase, EC 2.6.1.84
   Pyruvate + L-Arginine + H+, proton → L-Alanine + 5-Guanidino-2-oxopentanoate  (chloroplast)
   Genes: lcl_NC_053043.1_prot_XP_013464030.2_2505
   Note: Evidence and GPR from Uniprot or BRENDA

7. L-Aspartate:2-oxoglutarate aminotransferase, EC 2.6.1.1
   alpha-Ketoglutarate, 2-Oxoglutarate + Aspartate ⇌ Glutamate + Oxaloacetate  (chloroplast)
   Genes: LOC25481947 or lcl_NC_053042.1_prot_XP_013465824.1_359

8. N2-Acetyl-L-ornithine:L-glutamate N-acetyltransferase, EC 2.3.1.35
   Glutamate + H+, proton + N-Acetylornithine → L-Ornithine + N-Acetyl-L-glutamate  (chloroplast)
   Genes: LOC25484110

9. Carbamoyl-phosphate:L-ornithine carbamoyltransferase, EC 2.1.3.3
   L-Ornithine + Carbamoyl phosphate ⇌ Orthophosphate + L-Citrulline  (chloroplast)
   Genes: LOC25482166 or LOC25490205

10. L-Citrulline:L-aspartate ligase (AMP-forming), EC 6.3.4.5
   Adenosine 5-triphosphate + Aspartate + L-Citrulline → Diphosphate, Pyrophosphate + Adenosine 5-monophosphate + N-(L-Arginino)succinate  (chloroplast)
   Genes: LOC11414012 or LOC11419138 or LOC11426372 or lcl_NC_053045.1_prot_XP_003608852.1_4951 or lcl_NC_053046.1_prot_XP_003613940.1_2261

11. L-ornithine:2-oxo-acid aminotransferase, EC 2.6.1.13
   alpha-Ketoglutarate, 2-Oxoglutarate + L-Ornithine + H+, proton ⇌ Glutamate + L-glutamic  (chloroplast)
   Note: Evidence and GPR from Uniprot or BRENDA

12. N2-Acetyl-L-ornithine:2-oxoglutarate aminotransferase, EC 2.6.1.11
   alpha-Ketoglutarate, 2-Oxoglutarate + H+, proton + N-Acetylornithine ⇌ Glutamate + N-Acetyl-L-glutamate 5-semialdehyde  (chloroplast)
   Genes: LOC25499934

13. acetyl-CoA:L-glutamate N-acetyltransferase, EC 2.3.1.1
   [FA0705] CoA 2:0 [Acetyl coenzyme A] + Glutamate + H+, proton ⇌ CoA + N-Acetyl-L-glutamate  (chloroplast)
   Genes: LOC25484110

14. ATP:N-acetyl-L-glutamate 5-phosphotransferase, EC 2.7.2.8
   Adenosine 5-triphosphate + H+, proton + N-Acetyl-L-glutamate ⇌ Adenosine 5-diphosphate + N-Acetyl-L-glutamate 5-phosphate  (chloroplast)
   Genes: LOC11429980 or lcl_NC_053044.1_prot_XP_003603511.1_5349

15. N-acetyl-L-glutamate-5-semialdehyde:NADP+ 5-oxidoreductase (phosphrylating), EC 1.2.1.38
   NADP+ + Orthophosphate + H+, proton + N-Acetyl-L-glutamate 5-semialdehyde ⇌ NADPH + N-Acetyl-L-glutamate 5-phosphate  (chloroplast)
   Genes: LOC11430592

16. L-erythro-4-hydroxyglutamate:2-oxoglutarate aminotransferase, EC 2.6.1.1
   alpha-Ketoglutarate, 2-Oxoglutarate + H+, proton + L-erythro-4-Hydroxyglutamate ⇌ Glutamate + (4R)-4-Hydroxy-2-oxoglutarate  (chloroplast)
   Genes: LOC25481947 or lcl_NC_053042.1_prot_XP_013465824.1_359

17. L-glutamate:NAD+ oxidoreductase (deaminating), EC 1.4.1.14, 1.4.1.2, 1.4.1.3
   H2O, water + NAD+ + Glutamate ⇌ NADH + Ammonia + alpha-Ketoglutarate, 2-Oxoglutarate + H+, proton  (chloroplast)
   Genes: lcl_NC_053042.1_prot_XP_013466268.1_1116 or lcl_NC_053042.1_prot_XP_024631241.1_1117
   Note: Imported from aragem model, gpr from Uniprot

18. (spontaneous)
   L-glutamic ⇌ H2O, water + H+, proton + (S)-1-pyrroline-5-carboxylate  (chloroplast)

19. CBP synthase, EC 6.3.5.5
   H2O, water + 2 Adenosine 5-triphosphate + Glutamine + Bicarbonate → 2 Adenosine 5-diphosphate + Orthophosphate + Glutamate + 2 H+, proton + Carbamoyl phosphate  (chloroplast)
   Genes: lcl_NC_053043.1_prot_XP_003597156.1_4120 and At3g27740

20. L-arginine,NADPH:oxygen oxidoreductase (nitric-oxide-forming), EC 1.14.13.39
   3 NADPH + 4 O2, oxygen + 2 L-Arginine + 3 H+, proton → 4 H2O, water + 3 NADP+ + 2 L-Citrulline + 2 Nitric oxide  (chloroplast)
   Genes: LOC11423839

21. carbon-dioxide:ammonia ligase (ADP-forming,carbamate-phosphorylating), EC 6.3.4.16
   H2O, water + 2 Adenosine 5-triphosphate + CO2, carbon dioxide + Ammonia → 2 Adenosine 5-diphosphate + Orthophosphate + 3 H+, proton + Carbamoyl phosphate  (chloroplast)
   Genes: lcl_NC_053043.1_prot_XP_003597156.1_4120
   Note: Imported from aragem model, gpr from Uniprot

22. N-(omega)-Hydroxyarginine,NADPH:oxygen oxidoreductase (nitric-oxide-forming), EC 1.14.13.39
   NADPH + 2 O2, oxygen + H+, proton + 2 N(omega)-Hydroxyarginine → 2 H2O, water + NADP+ + 2 L-Citrulline + 2 Nitric oxide  (chloroplast)
   Genes: LOC11423839

23. 4-aminobutyraldehyde:NAD+ oxidoreductase, EC 1.2.1.3
   H2O, water + NADP+ + 4-Aminobutyraldehyde → NADPH + H+, proton + 4-Aminobutanoate  (chloroplast)
   Genes: LOC11441005
   Note: Imported from aragem model, gpr from Uniprot

24. 4-guanidinobutanamide amidohydrolase, EC 3.5.1.4
   H2O, water + H+, proton + 4-Guanidinobutanamide → Ammonia + 4-Guanidinobutanoate  (chloroplast)
   Genes: GRMZM2G022192_T01.CDS or GRMZM5G819320_T01.CDS or GRMZM2G022192_T03.CDS or GRMZM5G819320_T02.CDS or GRMZM2G022192_T02.CDS or GRMZM2G443495_T02.CDS or GRMZM2G053466_T07.CDS or GRMZM2G169087_T01.CDS or GRMZM2G117614_T01.CDS or GRMZM2G053466_T08.CDS or GRMZM2G117614_T04.CDS or GRMZM2G111309_T01.CDS or GRMZM2G053466_T04.CDS or GRMZM2G443495_T04.CDS or GRMZM2G443495_T05.CDS or GRMZM2G159542_T02.CDS or GRMZM2G117614_T03.CDS or GRMZM2G443495_T01.CDS or GRMZM2G053466_T03.CDS or GRMZM2G159542_T01.CDS or GRMZM2G053466_T01.CDS or GRMZM2G053466_T02.CDS or GRMZM2G103825_T01.CDS or GRMZM2G023023_T01.CDS or GRMZM2G053466_T06.CDS or GRMZM2G443495_T03.CDS or GRMZM2G117614_T02.CDS or GRMZM2G053466_T05.CDS
   Note: Evidence and GPR from Uniprot or BRENDA

25. 4-aminobutanal:NAD+ 1-oxidoreductase;, EC 1.2.1.19, 1.2.1.3
   H2O, water + NAD+ + 4-Aminobutyraldehyde → NADH + H+, proton + 4-Aminobutanoate  (chloroplast)
   Genes: LOC11441005 or lcl_NC_053045.1_prot_XP_003608928.1_5127
   Note: Imported from aragem model, gpr from Uniprot

26. N4-acetylaminobutanal:NAD+ oxidoreductase, EC 1.2.1.3
   H2O, water + NAD+ + N4-Acetylaminobutanal → NADH + H+, proton + 4-Acetamidobutanoate  (chloroplast)
   Genes: LOC11441005
   Note: Imported from aragem model, gpr from Uniprot

27. 4-(gamma-L-glutamylamino)butanoate amidohydrolase, EC 3.5.1.94
   H2O, water + 4-(L-gamma-Glutamylamino)butanoate → Glutamate + H+, proton + 4-Aminobutanoate  (chloroplast)
   Genes: Potri.T063800 or Potri.010G120600 or Potri.017G118600
   Note: Evidence and GPR from Uniprot or BRENDA

28. N2-acetyl-L-ornithine amidohydrolase, EC 3.5.1.14, 3.5.1.16
   H2O, water + N-Acetylornithine → Acetate + L-Ornithine + H+, proton  (chloroplast)
   Genes: Potri.001G143200 or Potri.003G091100
   Note: Evidence and GPR from Uniprot or BRENDA

29. 4-hydroxy-2-oxoglutarate glyoxylate-lyase (pyruvate-forming), EC 4.1.3.16
   (4R)-4-Hydroxy-2-oxoglutarate → Pyruvate + H+, proton + Glyoxylate  (chloroplast)
   Genes: unknown gene
   Note: Evidence and GPR from Uniprot or BRENDA

Genes: LOC11415038, LOC11418051, LOC25482265, lcl_NC_053042.1_prot_XP_013466268.1_1116, lcl_NC_053042.1_prot_XP_024631241.1_1117, lcl_NC_053048.1_prot_XP_003625007.2_3339, lcl_NC_053046.1_prot_XP_003613139.1_1822, lcl_NC_053049.1_prot_XP_003627448.1_911, LOC25481947, lcl_NC_053042.1_prot_XP_013465824.1_359, LOC11423209, LOC25482166, LOC25490205, LOC11414012, LOC11419138, LOC11426372, lcl_NC_053045.1_prot_XP_003608852.1_4951, lcl_NC_053046.1_prot_XP_003613940.1_2261, LOC25484110, LOC25499934, LOC11429980, lcl_NC_053044.1_prot_XP_003603511.1_5349, LOC11430592, lcl_NC_053043.1_prot_XP_003597156.1_4120, At3g27740, LOC11423839, LOC11441005, lcl_NC_053045.1_prot_XP_003608928.1_5127, lcl_NC_053043.1_prot_XP_013464030.2_2505, GRMZM2G022192_T01.CDS, GRMZM5G819320_T01.CDS, GRMZM2G022192_T03.CDS, GRMZM5G819320_T02.CDS, GRMZM2G022192_T02.CDS, GRMZM2G443495_T02.CDS, GRMZM2G053466_T07.CDS, GRMZM2G169087_T01.CDS, GRMZM2G117614_T01.CDS, GRMZM2G053466_T08.CDS, GRMZM2G117614_T04.CDS, GRMZM2G111309_T01.CDS, GRMZM2G053466_T04.CDS, GRMZM2G443495_T04.CDS, GRMZM2G443495_T05.CDS, GRMZM2G159542_T02.CDS, GRMZM2G117614_T03.CDS, GRMZM2G443495_T01.CDS, GRMZM2G053466_T03.CDS, GRMZM2G159542_T01.CDS, GRMZM2G053466_T01.CDS, GRMZM2G053466_T02.CDS, GRMZM2G103825_T01.CDS, GRMZM2G023023_T01.CDS, GRMZM2G053466_T06.CDS, GRMZM2G443495_T03.CDS, GRMZM2G117614_T02.CDS, GRMZM2G053466_T05.CDS, Potri.T063800, Potri.010G120600, Potri.017G118600, Potri.001G143200, Potri.003G091100

Subsystem: Arginine and proline metabolism